Cardiolipin Biosynthesis CL(i-12:0/a-13:0/i-19:0/25:0) (SMP0542262)

Organism: Bos taurus
Category: Metabolite Pathway / Metabolic
Propagated by homology from SMP0357245

Summary
Cardiolipin (CL) is an important component of the inner mitochondrial membrane where it constitutes about 20% of the total lipid composition. It is essential for the optimal function of numerous enzymes that are involved in mitochondrial energy metabolism (Wikipedia). Cardiolipin biosynthesis occurs mainly in the mitochondria, but there also exists an alternative synthesis route for CDP-diacylglycerol that takes place in the endoplasmic reticulum. This second route may supplement this pathway. All membrane-localized enzymes are coloured dark green in the image. First, dihydroxyacetone phosphate (or glycerone phosphate) from glycolysis is used by the cytosolic enzyme glycerol-3-phosphate dehydrogenase [NAD(+)] to synthesize sn-glycerol 3-phosphate. Second, the mitochondrial outer membrane enzyme glycerol-3-phosphate acyltransferase esterifies an acyl-group to the sn-1 position of sn-glycerol 3-phosphate to form 1-acyl-sn-glycerol 3-phosphate (lysophosphatidic acid or LPA). Third, the enzyme 1-acyl-sn-glycerol-3-phosphate acyltransferase converts LPA into phosphatidic acid (PA or 1,2-diacyl-sn-glycerol 3-phosphate) by esterifying an acyl-group to the sn-2 position of the glycerol backbone. PA is then transferred to the inner mitochondrial membrane to continue cardiolipin synthesis. Fourth, magnesium-dependent phosphatidate cytidylyltransferase catalyzes the conversion of PA into CDP-diacylglycerol. Fifth, CDP-diacylglycerol--glycerol-3-phosphate 3-phosphatidyltransferase synthesizes phosphatidylglycerophosphate (PGP). Sixth, phosphatidylglycerophosphatase and protein-tyrosine phosphatase dephosphorylates PGP to form phosphatidylglycerol (PG). Last, cardiolipin synthase catalyzes the synthesis of cardiolipin by transferring a phosphatidyl group from a second CDP-diacylglycerol to PG. It requires a divalent metal cation cofactor.

References
PMID 16305752, PMID 16276094, PMID 19393038